One subsystem of iMiceBrain_APOE_annotated_FINAL (BaloniLab/iMiceBrain), a genome-scale metabolic model of Mus musculus: 17 reactions and 42 genes.

1. HMR 6975
   S-Adenosyl-L-Methionine + Peptidyl-L-Lysine => S-Adenosyl-L-Homocysteine + Protein N6-Methyl-L-Lysine  (cytoplasm)
   Genes: Kmt2e or Kmt2c or Setd1a or Suv39h1 or Dot1l or Kmt2b or Nsd2 or Kmt5b or Ash1l or Kmt2a or Kmt5c or Setdb2 or Setd1b or Setdb1 or Setd7 or Nsd3 or Suv39h2 or Nsd1 or Kmt2d or Setmar or Ehmt1 or Setd2 or Kmt5a or Smyd3 or Ehmt2

2. S-Adenosyl-L-Methionine:Cytochrome-C-L-Lysine N6-Methyltransferase
   S-Adenosyl-L-Methionine + Protein N6-Methyl-L-Lysine => S-Adenosyl-L-Homocysteine + Protein N6,N6-Dimethyl-L-Lysine  (cytoplasm)
   Genes: Kmt2e or Kmt2c or Setd1a or Suv39h1 or Dot1l or Kmt2b or Nsd2 or Kmt5b or Ash1l or Kmt2a or Kmt5c or Setdb2 or Setd1b or Setdb1 or Setd7 or Nsd3 or Suv39h2 or Nsd1 or Kmt2d or Setmar or Ehmt1 or Setd2 or Kmt5a or Smyd3 or Ehmt2

3. S-Adenosyl-L-Methionine:Cytochrome-C-L-Lysine N6-Methyltransferase
   S-Adenosyl-L-Methionine + Protein N6,N6-Dimethyl-L-Lysine => S-Adenosyl-L-Homocysteine + Protein N6,N6,N6-Trimethyl-L-Lysine  (cytoplasm)
   Genes: Kmt2e or Kmt2c or Setd1a or Suv39h1 or Dot1l or Kmt2b or Nsd2 or Kmt5b or Ash1l or Kmt2a or Kmt5c or Setdb2 or Setd1b or Setdb1 or Setd7 or Nsd3 or Suv39h2 or Nsd1 or Kmt2d or Setmar or Ehmt1 or Setd2 or Kmt5a or Smyd3 or Ehmt2

4. Signal Peptidase I
   H2O + Protein N6,N6,N6-Trimethyl-L-Lysine => H+ + N6,N6,N6-Trimethyl-L-Lysine  (cytoplasm)
   Genes: Spcs1 or Spcs2 or Spcs3 or Sec11a or Sec11c

5. Trimethyllysine dioxygenase, EC 1.14.11.8
   Oxygen + 2-Oxoglutarate + N6,N6,N6-Trimethyl-L-Lysine => CO2 + Succinate + 3-Hydroxy-N6,N6,N6-Trimethyl-L-Lysine  (cytoplasm)
   Genes: Tmlhe

6. Glycine hydroxymethyltransferase, EC 4.1.2.-
   H+ + 3-Hydroxy-N6,N6,N6-Trimethyl-L-Lysine => Glycine + 4-Trimethylammoniobutanal  (cytoplasm)
   Genes: Shmt1

7. 4-trimethylaminobutyraldehyde dehydrogenase, EC 1.2.1.47
   H2O + NAD+ + 4-Trimethylammoniobutanal => 2 H+ + NADH + 4-(Trimethylammonio)Butanoate  (cytoplasm)
   Genes: Aldh9a1

8. 4-Trimethylammoniobutanoate,2-oxoglutarate:oxygen oxidoreductase (3-hydroxylating), EC 1.14.11.1
   Oxygen + 2-Oxoglutarate + 4-(Trimethylammonio)Butanoate => CO2 + L-Carnitine + Succinate  (cytoplasm)
   Genes: Bbox1

9. Saccharopine dehydrogenase (NADP, L-lysine forming), mitochondrial, EC 1.5.1.8
   H+ + NADPH + 2-Oxoglutarate + L-Lysine => H2O + NADP+ + L-Saccharopinate  (mitochondrion)
   Genes: Aass

10. Saccharopine dehydrogenase (NAD, L-glutamate forming), mitochondrial, EC 1.5.1.10, 1.5.1.9
   H2O + NADP+ + L-Saccharopinate => H+ + NADPH + L-Glutamate + L-Allysine  (mitochondrion)
   Genes: Aass

11. N6-(L-1,3-Dicarboxypropyl)-L-lysine:NAD+ oxidoreductase; N6-(L-1,3-Dicarboxypropyl)-L-lysine:NAD+ oxidoreductase (L-glutamate-forming) Lysine degradation EC:1.5.1.9
   NAD+ + H2O + L-Saccharopinate <=> H+ + NADH + L-Glutamate + L-Allysine  (mitochondrion)
   Genes: Aass

12. L-aminoadipate-semialdehyde dehydrogenase (NADH), mitochondrial, EC 1.2.1.31
   NAD+ + H2O + L-Allysine => 2 H+ + NADH + L-2-Aminoadipate  (mitochondrion)

13. L-2-Aminoadipate:2-oxoglutarate aminotransferase Lysine biosynthesis / Lysine degradation EC:2.6.1.39
   2-Oxoglutarate + L-2-Aminoadipate <=> L-Glutamate + 2-Oxoadipate  (mitochondrion)
   Genes: Aadat

14. 2-Oxoadipate:lipoamde 2-oxidoreductase(decarboxylating and acceptor-succinylating) (mitochondria), EC 1.2.1.52, 1.2.4.2, 1.8.1.4, 2.3.1.61
   NAD+ + CoA + 2-Oxoadipate => NADH + CO2 + Glutaryl Coenzyme A  (mitochondrion)
   Genes: Ogdh and Dld and Pdhx and Dlst

15. L-aminoadipate-semialdehyde dehydrogenase (NADH), EC 1.2.1.31
   H2O + NAD+ + L-Allysine => 2 H+ + NADH + L-2-Aminoadipate  (cytoplasm)
   Genes: Aldh7a1

16. 2 aminoadipate transaminase, EC 2.6.1.39
   L-Glutamate + 2-Oxoadipate <=> 2-Oxoglutarate + L-2-Aminoadipate  (cytoplasm)
   Genes: Aadat

17. L-2-aminoadipate shuttle (cytosol/mitochondria)
   2-Oxoglutarate [mitochondrion] + L-2-Aminoadipate [cytoplasm] => 2-Oxoglutarate [cytoplasm] + L-2-Aminoadipate [mitochondrion]
   Genes: Slc25a21

Genes: Aadat, Kmt2e, Kmt2c, Setd1a, Suv39h1, Dot1l, Kmt2b, Nsd2, Kmt5b, Ash1l, Kmt2a, Kmt5c, Setdb2, Setd1b, Setdb1, Setd7, Nsd3, Suv39h2, Nsd1, Kmt2d, Setmar, Ehmt1, Setd2, Kmt5a, Smyd3, Ehmt2, Tmlhe, Aass, Bbox1, Shmt1, Aldh9a1, Spcs1, Spcs2, Spcs3, Sec11a, Sec11c, Aldh7a1, Ogdh, Dld, Pdhx, Dlst, Slc25a21

Subsystem: Lysine metabolism